Nucleotide Metabolism in Bacteroides graminisolvens DSM 19988 JCM 15093
Subsystem of EMBL GEMs Bacteroides graminisolvens DSM 19988 JCM 15093, a genome-scale metabolic model of Bacteroides graminisolvens DSM 19988 JCM 15093. It holds 3 reactions and 3 genes.
The model file names no subsystems; reactions are grouped by the subsystem or pathway that their identifiers have in BiGG, VMH, KEGG or MetaCyc, so a group may be only a fragment of its pathway.

1. Adenylate kinase (Inorganic triphosphate), EC 2.7.4.3
   AMP + Inorganic triphosphate ⇌ ADP + Diphosphate  (cytosol)
   Genes: WP_024996886.1

2. CMP deaminase, EC 3.5.4.12
   CMP + H+ + H2O → Ammonium + UMP  (cytosol)
   Genes: WP_024996279.1

3. CTP synthase  NH3, EC 6.3.4.2
   ATP + Ammonium + UTP → ADP + CTP + 2 H+ + Phosphate  (cytosol)
   Genes: WP_024995650.1